Aminobenzoate degradation in Corynebacterium jeikeium K411
Subsystem of 306537.10 (emmamglass/ProbioticsAndWomensHealth), a genome-scale metabolic model of Corynebacterium jeikeium K411. It holds 6 reactions and 6 genes.
The model file names no subsystems; reactions are grouped by the subsystem or pathway that their identifiers have in BiGG, VMH, KEGG or MetaCyc, so a group may be only a fragment of its pathway.
Gene identifiers with a prefix, such as cjk:jk0917, appear to be sequence matches in KEGG and can belong to other species.

reaction | equation | compartment | EC | gene rule | PMID
Acylamide aminohydrolase | Benzamide + H2O => NH3 + Benzoate | cytosol | 3.5.1.4 | cjk:jk0917 or lagg:B0E33_10030 or cjk:jk0118 | -
nitrosobenzene:NADP+ oxidoreductase | Nitrobenzol + NADPH + H+ <=> Nitrosobenzene + H2O + NADP | cytosol | 1.7.1.- | ag:AAK26512 | -
hydroxylaminobenzene:NADP+ oxidoreductase | NADPH + H+ + Nitrosobenzene <=> N-Hydroxyarylamine + NADP | cytosol | 1.7.1.- | ag:AAK26512 | -
vanillin:NAD oxidoreductase | Vanillin + H2O + NAD <=> Vanillate + NADH + 2 H+ | cytosol | 1.2.1.67 | pstg:E8M01_18255 | -
rxn07627 | Thiobenzamide + NADPH + O2 + H+ <=> Thiobenzamide S-oxide + H2O + NADP | cytosol | 1.14.13.- | cjk:jk2063 | -
rxn07628 | Thiobenzamide S-oxide + NADPH + O2 + H+ <=> Thiobenzamide S,S-dioxide + H2O + NADP | cytosol | 1.14.13.- | cjk:jk2063 | -